One subsystem of BH (cumbof/muODE), a genome-scale metabolic model of an organism or community that the file does not name: 3 reactions and 3 genes.

1. ATP:L-aspartate 4-phosphotransferase, EC 2.7.2.4
   ATP + L-Aspartate ⇌ ADP + 4-Phospho-L-aspartate  (cytosol)
   Genes: CP136423_1_795
   KEGG R00480; MetaNetX MNXR96085

2. L-Aspartate-4-semialdehyde:NADP+ oxidoreductase (phosphorylating), EC 1.2.1.11
   Phosphate + NADP + L-Aspartate4-semialdehyde ⇌ H+ + NADPH + 4-Phospho-L-aspartate  (cytosol)
   Genes: CP136423_1_1739
   KEGG R02291; MetaNetX MNXR96039

3. L-2,4-diaminobutyrate:2-oxoglutarate 4-aminotransferase, EC 2.6.1.76
   L-Glutamate + L-Aspartate4-semialdehyde ⇌ 2-Oxoglutarate + L-2,4-Diaminobutyrate  (cytosol)
   Genes: CP136423_1_3185
   KEGG R06977; MetaNetX MNXR97074

Subsystem: ectoine biosynthesis